2702.458 (emmamglass/bacterialvaginosis_interactions): Cysteine and methionine metabolism
Organism: Gardnerella vaginalis
16 reactions and 17 genes.
The model file names no subsystems; reactions are grouped by the subsystem or pathway that their identifiers have in BiGG, VMH, KEGG or MetaCyc, so a group may be only a fragment of its pathway.
The model names genes by KEGG entries, such as gvg:HMPREF0421_20527. These are probably homologs, not this organism's own genes.

1. 3-Mercaptolactate:NAD+ oxidoreductase, EC 1.1.1.27
   3-Mercaptolactate + NAD ⇌ Mercaptopyruvate + NADH + H+  (cytosol)
   Genes: gvg:HMPREF0421_20527 or gva:HMPREF0424_0663

2. CGT, EC 2.6.1.1, 2.6.1.3
   L-Glutamate + Mercaptopyruvate ⇌ 2-Oxoglutarate + L-Cysteine  (cytosol)
   Genes: gvg:HMPREF0421_20325

3. L-Cysteate:2-oxoglutarate aminotransferase, EC 2.6.1.1
   L-Cysteate + 2-Oxoglutarate ⇌ 3-Sulfopyruvate + L-Glutamate  (cytosol)
   Genes: gvg:HMPREF0421_20325

4. 3-Sulfino-L-Alanine:2-Oxoglutarate Aminotransferase, EC 2.6.1.1
   3-Sulfinoalanine + 2-Oxoglutarate ⇌ 3-Sulfinopyruvate + L-Glutamate  (cytosol)
   Genes: gvg:HMPREF0421_20325

5. (R)-2-hydroxyacid:NAD+ oxidoreductase, EC 1.1.1.272, 1.1.1.337
   (2R)-3-Sulfolactate + NAD ⇌ NADH + H+ + 3-Sulfopyruvate  (cytosol)
   Genes: gva:HMPREF0424_0584

6. 5'-methylthioadenosine nucleosidase, EC 3.2.2.16, 3.2.2.9
   5-Methylthioadenosine + H2O ⇌ 5-Methylthio-D-ribose + Adenine  (cytosol)
   Genes: gvg:HMPREF0421_20379 or gvh:HMPREF9231_1204

7. S-Adenosyl-L-homocysteine homocysteinylribohydrolase, EC 3.2.2.9
   H2O + S-Adenosyl-homocysteine ⇌ S-Ribosylhomocysteine + Adenine  (cytosol)
   Genes: gvg:HMPREF0421_20379 or gvh:HMPREF9231_1204

8. S-(5-deoxy-D-ribos-5-yl)-L-homocysteine homocysteine-lyase[(4S)-4,5-dihydroxypentan-2,3-dione-forming], EC 4.4.1.21
   S-Ribosylhomocysteine → N-(3-Oxododecanoyl)homoserine lactone + Homocysteine  (cytosol)
   Genes: gvg:HMPREF0421_20913

9. 5-Methyltetrahydrofolate:L-homocysteine S-methyltransferase, EC 2.1.1.13
   5-Methyltetrahydrofolate + Homocysteine ⇌ L-Methionine + Tetrahydrofolate  (cytosol)
   Genes: daa:AKL17_2636

10. Methionine Adenosyltransferase, EC 2.5.1.6
   H2O + ATP + L-Methionine → Phosphate + PPi + S-Adenosyl-L-methionine + H+  (cytosol)
   Genes: gvh:HMPREF9231_0802

11. DNA (cytosine-5-)-methyltransferase, EC 2.1.1.37
   DNA cytosine + S-Adenosyl-L-methionine ⇌ DNA 5-methylcytosine + S-Adenosyl-homocysteine + H+  (cytosol)
   Genes: plh:VT85_23895

12. ADENOSYLHOMOCYSTEINASE-RXN, EC 3.3.1.1
   H2O + S-Adenosyl-homocysteine ⇌ Homocysteine + Adenosine  (cytosol)
   Genes: gvh:HMPREF9231_1173

13. 5-Methyltetrahydropteroyltriglutamate---Homocysteine S-Methyltransferase, EC 2.1.1.14
   Homocysteine + 5-Methyltetrahydropteroyltri-L-glutamate → L-Methionine + Tetrahydropteroyltri-L-glutamate  (cytosol)
   Genes: gvh:HMPREF9231_0819

14. L-Serine hydro-lyase (deaminating), EC 4.3.1.17
   L-Serine ⇌ Dehydroalanine + H2O  (cytosol)
   Genes: gvg:HMPREF0421_20456

15. Serine Acetyltransferase, EC 2.3.1.30
   Acetyl-CoA + L-Serine ⇌ CoA + O-Acetyl-L-serine  (cytosol)
   Genes: mpl:Mpal_1220 or gvg:HMPREF0421_21032

16. Cysteine Synthase, EC 2.5.1.47, 2.5.1.65
   H2S + O-Acetyl-L-serine → Acetate + L-Cysteine  (cytosol)
   Genes: pfla:Pflav_073950 or gvg:HMPREF0421_21031